Valine, leucine and isoleucine degradation - Granulibacter bethesdensis CGDNIH2
KEGG pathway gbh00280
Organism: Granulibacter bethesdensis CGDNIH2 (Prokaryotes > Bacteria > Alphaproteobacteria > Granulibacter)
Genes are placed on KEGG's reference pathway by orthology. The organism may not use every step.
Only part of this genome's gene assignments is listed here.
Class: Metabolism > Amino acid metabolism

Reactions
* L-Leucine <=> 4-Methyl-2-oxopentanoate. L-Leucine + 2-Oxoglutarate <=> 4-Methyl-2-oxopentanoate + L-Glutamate (R01090, EC 2.6.1.42). Catalysed by branched-chain amino acid aminotransferase: GbCGDNIH2_0739, GbCGDNIH2_0761.
* Enzyme N6-(dihydrolipoyl)lysine => Enzyme N6-(lipoyl)lysine. Enzyme N6-(dihydrolipoyl)lysine + NAD+ <=> Enzyme N6-(lipoyl)lysine + NADH + H+ (R07618, EC 1.8.1.4). Catalysed by dihydrolipoyl dehydrogenase: GbCGDNIH2_1187, GbCGDNIH2_2066.
* Acetyl-CoA <=> Acetoacetyl-CoA. 2 Acetyl-CoA <=> CoA + Acetoacetyl-CoA (R00238, EC 2.3.1.9). Catalysed by acetyl-CoA C-acetyltransferase: GbCGDNIH2_0447.
* L-Valine <=> 3-Methyl-2-oxobutanoic acid. L-Valine + 2-Oxoglutarate <=> 3-Methyl-2-oxobutanoic acid + L-Glutamate (R01214, EC 2.6.1.42). Catalysed by branched-chain amino acid aminotransferase: GbCGDNIH2_0739, GbCGDNIH2_0761.
* L-Isoleucine <=> (S)-3-Methyl-2-oxopentanoic acid. L-Isoleucine + 2-Oxoglutarate <=> (S)-3-Methyl-2-oxopentanoic acid + L-Glutamate (R02199, EC 2.6.1.42). Catalysed by branched-chain amino acid aminotransferase: GbCGDNIH2_0739, GbCGDNIH2_0761.
